Organism: Escherichia coli
Category: Metabolic

## Description
Phospholipids are membrane components in E. coli. The major phospholipids of E. coli are phosphatidylethanolamine, phosphatidylglycerol and cardiolipin. All phospholipids contain sn-glycerol-3-phosphate esterified with fatty acids at the sn-1 and sn-2 positions. The reaction starts from a glycerone phosphate (dihydroxyacetone phosphate) produced in glycolysis. The glycerone phosphate is transformed to a sn-glycerol 3-phosphate (glycerol 3 phosphate) by NADPH driven glycerol-3-phosphate dehydrogenase. Sn-glycerol 3-phosphate is transformed to a 1-acyl-sn-glycerol 3-phosphate(1-oleyl-2-lyso-phosphatidate , 1-palmitoylglycerol 3-phosphate , 1-stearoyl-sn-glycerol 3-phosphate). This can be achieve by a sn-glycerol-3-phosphate 1-0-acyltransferase that interacts either with a long-chain acyl-CoA or with an acyl-[acp]. The 1-acyl-sn-glycerol 3-phosphate is transformed into a 1,2-diacyl-sn-glycerol 3-phosphate through a 1-acylglycerol-3-phosphate O-acyltransferase. This compound is then converted into a CPD-diacylglycerol through a CTP (phosphatidate cytididyltransferase. CPD-diacylglycerol can be transformed either to a L-1-phosphatidylserine or a L-1-phosphatidylglycerol-phosphate through a phosphatidylserine synthase or a phosphatidylglycerophosphate synthase respectively. The L-1-phosphatidylserine transforms into L-1-phosphatidylethanolamine through a phosphatidylserine decarboxylase, o the other hand L-1-phosphatidylglycerol-phosphate gets transformed into a L-1-phosphatidyl-glycerol through a phosphatidylglycerophosphatase. These 2 products combines produce a cardiolipin and a ethanolamine. The L-1 phosphatidyl-glycerol can also interact with cardiolipin synthase resulting in a glycerol and a cardiolipin.

## Proteins
Glycerol-3-phosphate dehydrogenase [NAD(P)+] (gpsA, P0A6S7); Glycerol-3-phosphate acyltransferase (plsB, P0A7A7); 1-acyl-sn-glycerol-3-phosphate acyltransferase (plsC, P26647); Phosphatidate cytidylyltransferase (cdsA, P0ABG1); CDP-diacylglycerol--serine O-phosphatidyltransferase (pssA, P23830); Phosphatidylserine decarboxylase proenzyme (psd, P0A8K1); CDP-diacylglycerol--glycerol-3-phosphate 3-phosphatidyltransferase (pgsA, P0ABF8); Phosphatidylglycerophosphatase B (pgpB, P0A924); Phosphatidylglycerophosphatase A (pgpA, P18200); Cardiolipin synthase C (clsC, P75919)

## Metabolites
CDP-DG(14:0/16:1(9Z)); Cytidine monophosphate; Cytidine triphosphate; DG(14:0/16:1(9Z)/0:0); Dihydroxyacetone phosphate; Ethanolamine; Glycerol 3-phosphate; L-Serine; LysoPA(14:0/0:0); NADP; NADPH; PE(14:0/16:1(9Z)); PG(14:0/16:1(9Z)); PGP(14:0/16:1(9Z)); PS(14:0/16:1(9Z))

## Reactions among these elements
1. DG(14:0/16:1(9Z)/0:0) + Cytidine triphosphate + Hydrogen Ion => CDP-DG(14:0/16:1(9Z)) + Pyrophosphate; catalyst: CDP-diglyceride synthetase (cdsA)
2. CDP-DG(14:0/16:1(9Z)) + L-Serine => Cytidine monophosphate + Hydrogen Ion + PS(14:0/16:1(9Z)); catalyst: phosphatidylserine synthase (pssA)
3. PS(14:0/16:1(9Z)) + Hydrogen Ion => Carbon dioxide + PE(14:0/16:1(9Z)); catalyst: phosphatidylserine decarboxylase (psd)
4. Dihydroxyacetone phosphate + Hydrogen Ion + NADPH => NADP + Glycerol 3-phosphate; catalyst: glycerol-3-phosphate dehydrogenase (aerobic) (gpsA)
5. CDP-DG(14:0/16:1(9Z)) + Glycerol 3-phosphate => PGP(14:0/16:1(9Z)) + Hydrogen Ion + Cytidine monophosphate; catalyst: CDP-diacylglycerol--glycerol-3-phosphate 3-phosphatidyltransferase, phosphatidylglycerophosphate synthase (pgsA)
6. 2 PGP(14:0/16:1(9Z)) + Water => 2 PG(14:0/16:1(9Z)) + Phosphate; catalyst: phosphatidylglycerophosphatase  (pgpB, pgpA)

## References
PMID 26443744

Pathway: Phospholipid Biosynthesis CL(14:0/16:1(9Z)/18:1(9Z)/24:1(9Z)) (PW758474)